Cardiolipin Biosynthesis CL(10:0/i-13:0/i-14:0/a-25:0) (SMP0180903, PW182595)

Organism: Homo sapiens
Category: Metabolic

Summary:
Cardiolipin (CL) is an important component of the inner mitochondrial membrane where it constitutes about 20% of the total lipid composition. It is essential for the optimal function of numerous enzymes that are involved in mitochondrial energy metabolism (Wikipedia). Cardiolipin biosynthesis occurs mainly in the mitochondria, but there also exists an alternative synthesis route for CDP-diacylglycerol that takes place in the endoplasmic reticulum. This second route may supplement this pathway. All membrane-localized enzymes are coloured dark green in the image. First, dihydroxyacetone phosphate (or glycerone phosphate) from glycolysis is used by the cytosolic enzyme glycerol-3-phosphate dehydrogenase [NAD(+)] to synthesize sn-glycerol 3-phosphate. Second, the mitochondrial outer membrane enzyme glycerol-3-phosphate acyltransferase esterifies an acyl-group to the sn-1 position of sn-glycerol 3-phosphate to form 1-acyl-sn-glycerol 3-phosphate (lysophosphatidic acid or LPA). Third, the enzyme 1-acyl-sn-glycerol-3-phosphate acyltransferase converts LPA into phosphatidic acid (PA or 1,2-diacyl-sn-glycerol 3-phosphate) by esterifying an acyl-group to the sn-2 position of the glycerol backbone. PA is then transferred to the inner mitochondrial membrane to continue cardiolipin synthesis. Fourth, magnesium-dependent phosphatidate cytidylyltransferase catalyzes the conversion of PA into CDP-diacylglycerol. Fifth, CDP-diacylglycerol--glycerol-3-phosphate 3-phosphatidyltransferase synthesizes phosphatidylglycerophosphate (PGP). Sixth, phosphatidylglycerophosphatase and protein-tyrosine phosphatase dephosphorylates PGP to form phosphatidylglycerol (PG). Last, cardiolipin synthase catalyzes the synthesis of cardiolipin by transferring a phosphatidyl group from a second CDP-diacylglycerol to PG. It requires a divalent metal cation cofactor.

Reactions among these elements:
1. Dihydroxyacetone phosphate + NADH => Glycerol 3-phosphate + NAD; catalysed by Glycerol-3-phosphate dehydrogenase [NAD(+)], cytoplasmic (GPD1)
2. Decanoyl-CoA + Glycerol 3-phosphate => Coenzyme A + LysoPA(10:0/0:0); catalysed by Glycerol-3-phosphate acyltransferase (GPAM), glycerol-3-phosphate acyltransferase
3. LysoPA(10:0/0:0) + Isotridecanoyl-CoA => Coenzyme A + PA(10:0/i-13:0); catalysed by 1-Acyl-sn-glycerol-3-phosphate acyltransferase epsilon

Proteins:
Glycerol-3-phosphate dehydrogenase [NAD(+)], cytoplasmic (GPD1, P21695); 1-Acyl-sn-glycerol-3-phosphate acyltransferase epsilon (AGPAT5, Q9NUQ2); Phosphatidate cytidylyltransferase 2 (CDS2, O95674); CDP-diacylglycerol--glycerol-3-phosphate 3-phosphatidyltransferase, mitochondrial (PGS1, Q32NB8); Phosphatidylglycerophosphatase and protein-tyrosine phosphatase 1 (PTPMT1, Q8WUK0); Cardiolipin synthase (CRLS1, Q9UJA2); Glycerol-3-phosphate acyltransferase

Genes in the diagram:
GPAM

Metabolites:
CDP-DG(i-14:0/a-25:0); Coenzyme A; Cytidine monophosphate; Cytidine triphosphate; Decanoyl-CoA; Dihydroxyacetone phosphate; Glycerol 3-phosphate; Hydrogen Ion; Isotridecanoyl-CoA; LysoPA(10:0/0:0); NAD; NADH; PA(10:0/i-13:0); PG(16:0/16:0); Phosphate; Pyrophosphate; Water

References:
PMID 16678169, PMID 21173190, PMID 22409430, PMID 18238778, PMID 16460752, PMID 24549054, PMID 7772607, PMID 14702039, PMID 17974005